Pathway: Base excision repair - Clostridium sp. SY8519
KEGG pathway cls03410
Organism: Clostridium sp. SY8519 (Prokaryotes > Bacteria > Clostridia > Clostridium)
The steps and any description are KEGG's general ones. This genome's genes are matched to them by orthology.
Only part of this genome's gene assignments is listed here.
Class: Genetic Information Processing > Replication and repair

Base excision repair (BER) is the predominant DNA damage repair pathway for the processing of small base lesions, derived from oxidation and alkylation damages. BER is normally defined as DNA repair initiated by lesion-specific DNA glycosylases and completed by either of the two sub-pathways: short-patch BER where only one nucleotide is replaced and long-patch BER where 2-13 nucleotides are replaced. Each sub-pathway of BER relies on the formation of protein complexes that assemble at the site of the DNA lesion and facilitate repair in a coordinated fashion. This process of complex formation appears to provide an increase in specificity and efficiency to the BER pathway, thereby facilitating the maintenance of genome integrity by preventing the accumulation of highly toxic repair intermediates.

Genes
CXIVA_24490: hypothetical protein [K01142; EC 3.1.11.2]
Nfo (CXIVA_03670): endonuclease IV [K01151; EC 3.1.21.2]
Tag (CXIVA_04270): 3-Methyladenine DNA glycosylase [K01246; EC 3.2.2.20]
Lig (CXIVA_24290): NAD-dependent DNA ligase [K01972; EC 6.5.1.2]
MutY (CXIVA_05380): A/G-specific DNA glycosylase [K03575; EC 3.2.2.31]
CXIVA_02770: hypothetical protein [K03648; EC 3.2.2.27]
CXIVA_11940: hypothetical protein [K10773; EC 3.2.2.-, 4.2.99.18]
